BIN_15 (celawson87/reverseEcology): Tryptophan metabolism
Organism: an organism or community that the file does not name
4 reactions and 5 genes.
The model file names no subsystems; reactions are grouped by the subsystem or pathway that their identifiers have in BiGG, VMH, KEGG or MetaCyc, so a group may be only a fragment of its pathway.

1. Indole-3-acetamide amidohydrolase, EC 3.5.1.4
   Indole-3-acetamide + H2O -> NH3 + Indoleacetate  (cytosol)
   Genes: BIN_15_CDS_1939

2. L-Tryptophan decarboxy-lyase, EC 4.1.1.105, 4.1.1.28
   H+ + L-Tryptophan -> Tryptamine + CO2  (cytosol)
   Genes: BIN_15_CDS_3532

3. 3-Hydroxy-L-kynurenine hydrolase, EC 3.7.1.3
   H2O + 3-Hydroxy-L-kynurenine -> H+ + 3-Hydroxyanthranilate + L-Alanine  (cytosol)
   Genes: BIN_15_CDS_951 or BIN_15_CDS_950

4. L-tryptophan:oxygen 2,3-oxidoreductase (decyclizing), EC 1.13.11.11, 1.13.11.52
   O2 + L-Tryptophan -> N-Formylkynurenine  (cytosol)
   Genes: BIN_15_CDS_2742

Genes: BIN_15_CDS_1939, BIN_15_CDS_3532, BIN_15_CDS_951, BIN_15_CDS_950, BIN_15_CDS_2742